Lysine biosynthesis in Prochlorococcus marinus (strain MIT 9303)
Subsystem of Path2Models BMID000000140761, a genome-scale metabolic model of Prochlorococcus marinus (strain MIT 9303). It holds 12 reactions and 10 genes.
The model assigns no subsystems; reactions are grouped by the KEGG pathway of their KEGG reaction, so a group may be only a fragment of its pathway. Arrows are two-way because the pipeline did not curate directions.

1. ATP:L-aspartate 4-phosphotransferase (MNXR861_i), EC 2.7.2.4
   ATP + L-aspartate(1-) ⇌ 4-phosphonato-L-aspartic acid(2-) + ADP  (intracellular)
   Genes: P9303_00821

2. L-Aspartate-4-semialdehyde:NADP+ oxidoreductase (phosphorylating) (MNXR832_i), EC 1.2.1.11
   H(+) + 4-phosphonato-L-aspartic acid(2-) + NADPH ⇌ L-aspartate 4-semialdehyde + NADP(+) + phosphate  (intracellular)
   Genes: P9303_00711

3. L-Homoserine:NAD+ oxidoreductase (MNXR3044_i), EC 1.1.1.3
   H(+) + NADH(2-) + L-aspartate 4-semialdehyde ⇌ L-homoserine zwitterion + NAD(+)  (intracellular)
   Genes: P9303_08881

4. L-homoserine:NADP+ oxidoreductase (MNXR3045_i), EC 1.1.1.3
   H(+) + L-aspartate 4-semialdehyde + NADPH ⇌ L-homoserine zwitterion + NADP(+)  (intracellular)
   Genes: P9303_08881

5. 2,3,4,5-Tetrahydrodipicolinate:NADP+ oxidoreductase (MNXR1556_i), EC 1.3.1.26
   H(+) + NADPH + (S)-2,3-dihydrodipicolinate ⇌ (S)-2,3,4,5-tetrahydrodipicolinate(2-) + NADP(+)  (intracellular)
   Genes: P9303_13941

6. LL-2,6-diaminoheptanedioate:2-oxoglutarate aminotransferase (MNXR33992_i), EC 2.6.1.83
   H(+) + H2O + (S)-2,3,4,5-tetrahydrodipicolinate(2-) + L-glutamate ⇌ 2-oxoglutarate + (2S,6S)-2,6-diaminopimelic acid dizwitterion  (intracellular)
   Genes: P9303_23741

7. LL-2,6-Diaminoheptanedioate 2-epimerase (MNXR1432_i), EC 5.1.1.7
   (2S,6S)-2,6-diaminopimelic acid dizwitterion ⇌ meso-2,6-diaminopimelic acid dizwitterion  (intracellular)
   Genes: P9303_15041

8. meso-2,6-diaminoheptanedioate carboxy-lyase (L-lysine-forming) (MNXR1430_i), EC 4.1.1.20
   H(+) + meso-2,6-diaminopimelic acid dizwitterion ⇌ CO(2) + L-lysinium(1+)  (intracellular)
   Genes: P9303_09931

9. UDP-N-acetylmuramoyl-L-alanyl-D-glutamate:(L)-meso-2,6-diaminoheptanedioate gamma-ligase (ADP-forming) (MNXR5186_i), EC 6.3.2.13
   H(+) + UDP-N-acetylmuramoyl-L-alanyl-D-gamma-glutamyl-meso-2,6-diaminoheptanedioate(4-) + ADP + phosphate ⇌ ATP + meso-2,6-diaminopimelic acid dizwitterion + UDP-N-acetylmuramoyl-L-alanyl-D-glutamate(4-)  (intracellular)
   Genes: P9303_21131

10. 2,3,4,5-Tetrahydrodipicolinate:NAD+ oxidoreductase (MNXR15595_i), EC 1.3.1.26
   H(+) + NADH(2-) + (S)-2,3-dihydrodipicolinate ⇌ (S)-2,3,4,5-tetrahydrodipicolinate(2-) + NAD(+)  (intracellular)
   Genes: P9303_13941

11. L-aspartate-4-semialdehyde hydro-lyase [adding pyruvate and cyclizing; (2S,4S)-4-hydroxy-2,3,4,5-tetrahydrodipicolinate-forming] (MNXR61396_i), EC 4.3.3.-, 4.3.3.7
   pyruvate + L-aspartate 4-semialdehyde ⇌ H(+) + H2O + (4S)-4-hydroxy-2,3,4,5-tetrahydro-(2S)-dipicolinate  (intracellular)
   Genes: P9303_00721

12. UDP-N-acetylmuramoyl-L-alanyl-D-glutamyl-meso-2,6-diaminoheptanedioate:D-alanyl-D-alanine ligase(ADP-forming) (MNXR5251_i), EC 6.3.2.10, 6.3.2.15
   H(+) + UDP-N-acetylmuramoyl-L-alanyl-D-glutamyl-6-carboxy-L-lysyl-D-alanyl-D-alanine + ADP + phosphate ⇌ UDP-N-acetylmuramoyl-L-alanyl-D-gamma-glutamyl-meso-2,6-diaminoheptanedioate(4-) + ATP + D-alanyl-D-alanine  (intracellular)
   Genes: P9303_18861